# De Novo Triacylglycerol Biosynthesis TG(21:0/13:0/17:0) (SMP0026316, PW027191)

Organism: Homo sapiens
Category: Metabolic

## Summary
A triglyceride (TG, triacylglycerol, TAG, or triacylglyceride) is an ester derived from glycerol and three fatty acids. Triglycerides are the main constituents of body fat in humans and other animals, as well as vegetable fat. They are also present in the blood to enable the bidirectional transference of adipose fat and blood glucose from the liver, and are a major component of human skin oils. (Wikipedia) De novo biosynthesis of triglycerides is also known as the phosphatidic acid pathway, and it is mainly associated with the liver and adipose tissue. All membrane-localized enzymes are coloured dark green in the image. First, dihydroxyacetone phosphate (or glycerone phosphate) from glycolysis is used by the cytosolic enzyme glycerol-3-phosphate dehydrogenase [NAD(+)] to synthesize sn-glycerol 3-phosphate. Second, the mitochondrial outer membrane enzyme glycerol-3-phosphate acyltransferase esterifies an acyl-group to the sn-1 position of sn-glycerol 3-phosphate to form 1-acyl-sn-glycerol 3-phosphate (lysophosphatidic acid or LPA). The next three steps are localized to the endoplasmic reticulum membrane. The enzyme 1-acyl-sn-glycerol-3-phosphate acyltransferase converts LPA into phosphatidic acid (1,2-diacyl-sn-glycerol 3-phosphate) by esterifying an acyl-group to the sn-2 position of the glycerol backbone. Next, magnesium-dependent phosphatidate phosphatase catalyzes the conversion of phosphatidic acid into diacylglycerol. Last, the enzyme diacylglycerol O-acyltransferase synthesizes triacylglycerol from diacylglycerol and a fatty acyl-CoA.

## Proteins
Glycerol-3-phosphate acyltransferase 1, mitochondrial (GPAM, Q9HCL2); Glycerol-3-phosphate dehydrogenase [NAD(+)], cytoplasmic (GPD1, P21695); 1-acyl-sn-glycerol-3-phosphate acyltransferase alpha (AGPAT1, Q99943); Diacylglycerol O-acyltransferase 1 (DGAT1, O75907); Phosphatidate phosphatase LPIN1 (LPIN1, Q14693)

## Metabolites
Coenzyme A; DG(21:0/13:0/0:0); Dihydroxyacetone phosphate; Glycerol 3-phosphate; Heneicosanoyl-CoA; Heptadecanoyl-CoA; Hydrogen Ion; LPA(21:0/0:0); NAD; NADH; PA(21:0/13:0); Phosphate; TG(21:0/13:0/17:0); Tridecanoyl-CoA; Water

## Reactions and transport
1. NADH + Dihydroxyacetone phosphate + Hydrogen Ion => NAD + Glycerol 3-phosphate; catalyst: Glycerol-3-phosphate dehydrogenase [NAD(+)], cytoplasmic (GPD1)
2. Heneicosanoyl-CoA + Glycerol 3-phosphate => Coenzyme A + LPA(21:0/0:0); catalyst: Glycerol-3-phosphate acyltransferase 1, mitochondrial (GPAM)
3. LPA(21:0/0:0) + Tridecanoyl-CoA => Coenzyme A + PA(21:0/13:0); catalyst: 1-acyl-sn-glycerol-3-phosphate acyltransferase alpha (AGPAT1)
4. Water + PA(21:0/13:0) => Phosphate + DG(21:0/13:0/0:0); catalyst: Phosphatidate phosphatase LPIN1 (LPIN1)
5. Heptadecanoyl-CoA + DG(21:0/13:0/0:0) => Coenzyme A + TG(21:0/13:0/17:0); catalyst: Diacylglycerol O-acyltransferase 1 (DGAT1)

## Linked pathways
Glycolysis via Dihydroxyacetone phosphate

## References
PMID 18238778, PMID 21873652, PMID 16214399, PMID 8944226, PMID 24549054, PMID 7772607, PMID 14702039, PMID 17974005